Path2Models BMID000000140222: Lysine degradation
Organism: Escherichia coli str. K-12 substr. MG1655
7 reactions and 11 genes.
The model assigns no subsystems; reactions are grouped by the KEGG pathway of their KEGG reaction, so a group may be only a fragment of its pathway. Arrows are two-way because the pipeline did not curate directions.

reaction | equation | compartment | EC | gene rule | PMID
MNXR2899_i: (S)-3-Hydroxybutanoyl-CoA:NAD+ oxidoreductase | H(+) + NADH(2-) + acetoacetyl-CoA(4-) <-> (S)-3-hydroxybutanoyl-CoA(4-) + NAD(+) | intracellular | 1.1.1.157, 1.1.1.211, 1.1.1.35 | fadJ or fadB or paaH | -
MNXR1863_i: (S)-3-Hydroxybutanoyl-CoA hydro-lyase | H2O + crotonoyl-CoA(4-) <-> (S)-3-hydroxybutanoyl-CoA(4-) | intracellular | 4.2.1.-, 4.2.1.116, 4.2.1.17, 4.2.1.55 | paaF or fadJ or fadB | -
MNXR410_i: Butanoyl-CoA:(acceptor) 2,3-oxidoreductase | H(+) + NADH(2-) + crotonoyl-CoA(4-) <-> butanoyl-CoA + NAD(+) | intracellular | 1.3.1.44, 1.3.8.1, 1.3.99.2 | fadE | -
MNXR341_i: Acetyl-CoA:acetyl-CoA C-acetyltransferase | CoA + acetoacetyl-CoA(4-) <-> 2 acetyl-CoA(4-) | intracellular | 2.3.1.16, 2.3.1.9 | atoB or yqeF | -
MNXR48472_i: 2-Oxoadipate:lipoamde 2-oxidoreductase(decarboxylating and acceptor-succinylating) | 2 H(+) + 2-oxoadipate(2-) + Enzyme N6-(lipoyl)lysine <-> CO(2) + [Dihydrolipoyllysine-residue succinyltransferase] S-glutaryldihydrolipoyllysine | intracellular | 1.2.4.2 | sucA | -
MNXR15077_i: Glutaryl-CoA:dihydrolipoamide S-succinyltransferase | dihydrolipoylprotein + glutaryl-CoA(5-) <-> CoA + [Dihydrolipoyllysine-residue succinyltransferase] S-glutaryldihydrolipoyllysine | intracellular | 2.3.1.61 | sucB | -
MNXR3346_i: L-lysine carboxy-lyase (cadaverine-forming) | H(+) + L-lysinium(1+) <-> CO(2) + cadaverine | intracellular | 4.1.1.18 | ldcC or cadA | -